One subsystem of blankName (saracardoso/Metabolic_Models), a genome-scale metabolic model of Homo sapiens: 572 reactions and 55 genes (part 4 of 4).

- cerivastatin-M24 [endoplasmic reticulum] → cerivastatin-M24 [cytosol]. CRVSM24itr, no gene assigned. Closed in the default model.
- ATP [cytosol] + H2O [cytosol] + cerivastatin-M24 [cytosol] → ADP [cytosol] + H+ [cytosol] + Pi [cytosol] + cerivastatin-M24 [extracellular]. efflux of cerivastatin-M24 into bile, encoded by ABCG2. Closed in the default model.
- cerivastatin-M24 [cytosol] → cerivastatin-M24 [extracellular]. exit of cerivastatin-M24 into hepatic vein, no gene assigned. PMID 10976657. Closed in the default model.
- cerivastatin-M1 [cytosol] → cerivastatin-M1 [extracellular]. exit of cerivastatin-M1 into hepatic vein, no gene assigned. PMID 10976657. Closed in the default model.
- 2 H+ + NADPH + O2 + SAH + cerivastatin-M23 → H2O2 + NADP+ + SAM + cerivastatin-M24 in the endoplasmic reticulum. demethylation of cerivastatin-M23 to M24 in hepatocytes (EC 1.14.14.1, 1.14.13.-), encoded by CYP2C8 or CYP3A4. PMID 10976657, 12433802, 9172950, 10976657, 20739906, 9804052, 11129127. Closed in the default model.
- ATP [cytosol] + H2O [cytosol] + cerivastatin [extracellular] → ADP [cytosol] + H+ [cytosol] + Pi [cytosol] + cerivastatin [cytosol]. cerivastatin uptake by hepatocytes by active transport, no gene assigned. PMID 10976657. Closed in the default model.
- ATP [cytosol] + H2O [cytosol] + cerivastatin [cytosol] → ADP [cytosol] + H+ [cytosol] + Pi [cytosol] + cerivastatin [extracellular]. efflux of cerivastatin by P-gp or BCRP from the enterocytes into lumen (EC 3.6.3.44), encoded by ABCB1 or ABCG2. PMID 20103563. Closed in the default model.
- cerivastatin [extracellular] → cerivastatin [cytosol]. cerivastatin uptake by enterocytes, no gene assigned. PMID 10976657. Closed in the default model.
- cerivastatin [cytosol] → cerivastatin [endoplasmic reticulum]. CRVSitr, no gene assigned. Closed in the default model.
- 2 H+ + NADPH + O2 + SAH + cerivastatin → H2O2 + NADP+ + SAM + cerivastatin-M1 in the endoplasmic reticulum. demethylation of cerivastatin to M1 in hepatocytes (EC 1.14.14.1, 1.14.13.-), encoded by CYP2C8 or CYP3A4. PMID 12433802, 9172950, 10976657, 20739906, 9804052, 11129127. Closed in the default model.
- UDP-glucuronate + cerivastatin-M1 → H+ + UDP + cerivastatin-M1-glucuronide in the endoplasmic reticulum. glucuronidation of cerivastatin-M1 (EC 2.4.1.17), encoded by UGT1A1 or UGT1A3. PMID 9172950, 11950779, 15801541.
- H2O + cerivastatin-M1-glucuronide → glucuronate + cerivastatin-M1 in the endoplasmic reticulum. beta-glucuronidase of cerivastatin-M1-glucuronide to M1 form (EC 3.2.1.31), encoded by GUSB. PMID 9172950, 11950779, 15801541.
- SAM + cerivastatin-M1-glucuronide → glucuronate + H+ + SAH + cerivastatin-M22 in the endoplasmic reticulum. spontaneous conversion of glucuronide to cerivastatin-M22 in hepatocytes, no gene assigned. PMID 9172950, 11950779, 15801541. Closed in the default model.
- cerivastatin-M22 [endoplasmic reticulum] → cerivastatin-M22 [cytosol]. CRVSM22itr, no gene assigned. Closed in the default model.
- H+ + H2O + SAH + cerivastatin-M22 → SAM + cerivastatin-M1 in the cytosol. de-lactonization of cerivastatin-M22 to cerivastatin-M1 in hepatocytes, no gene assigned. PMID 9172950, 11950779, 15801541. Closed in the default model.
- ATP [cytosol] + H2O [cytosol] + cerivastatin-M1 [cytosol] → ADP [cytosol] + H+ [cytosol] + Pi [cytosol] + cerivastatin-M1 [extracellular]. efflux of cerivastatin-M1 into bile, encoded by ABCG2. Closed in the default model.
- H+ + NADPH + O2 + cerivastatin → H2O + NADP+ + cerivastatin-M23 in the endoplasmic reticulum. hydroxylation of cerivastatin to M23 in hepatocytes (EC 1.14.14.1), encoded by CYP2C8. PMID 12433802, 9172950, 10976657, 20739906, 9804052, 11129127. Closed in the default model.
- UDP-glucuronate + cerivastatin-M23 → H+ + UDP + cerivastatin-M23-glucuronide in the endoplasmic reticulum. glucuronidation of cerivastatin-M23 (EC 2.4.1.17), encoded by UGT1A1 or UGT1A3. PMID 9172950, 11950779, 15801541.
- H2O + cerivastatin-M23-glucuronide → glucuronate + cerivastatin-M23 in the endoplasmic reticulum. beta-glucuronidase of cerivastatin-M23-glucuronide to M23 form (EC 3.2.1.31), encoded by GUSB. PMID 9172950, 11950779, 15801541.
- SAM + cerivastatin-M23-glucuronide → glucuronate + H+ + SAH + cerivastatin-M31 in the endoplasmic reticulum. spontaneous conversion of glucuronide to cerivastatin-M31 in hepatocytes, no gene assigned. PMID 9172950, 11950779, 15801541. Closed in the default model.
- HCO3- [cytosol] + cerivastatin [extracellular] → HCO3- [extracellular] + cerivastatin [cytosol]. cerivastatin uptake by hepatocytes, encoded by SLCO1B1. Closed in the default model.
- cyclosporine [extracellular] → cyclosporine [cytosol]. uptake of cyclosporine by the enterocytes, no gene assigned. PMID 1540489. Closed in the default model.
- ATP [cytosol] + H2O [cytosol] + cyclosporine [cytosol] → ADP [cytosol] + H+ [cytosol] + Pi [cytosol] + cyclosporine [extracellular]. efflux of cyclosporine by P-gp from the enterocytes into lumen (EC 3.6.3.44), encoded by ABCB1. PMID 20103563. Closed in the default model.
- cyclosporine [cytosol] → cyclosporine [endoplasmic reticulum]. CSAitr, no gene assigned. Closed in the default model.
- CoA + H2O + NAD+ + fluvastatin → acetyl-CoA + H+ + H2O2 + NADH + deoxy-fluvastatin-dinor in the peroxisome. formation of deoxy-fluvastatin-dinor (EC 1.3.3.6, 4.2.1.17, 1.1.1.35, 2.3.1.16), encoded by ACAA1 or EHHADH or HSD17B4 or ACOX1. PMID 9804052, 8104114. Closed in the default model.
- 4 H+ + NADPH + O2 + 3 SAH + fluvastatin → H2O2 + NADP+ + 3 SAM + N-desisopropyl-fluvastatin in the endoplasmic reticulum. oxidation of fluvastatin to N-desisopropyl-fluvastatin in hepatocytes (EC 1.14.13.-), encoded by CYP2C9. PMID 10064574, 11368292, 8104114, 9804052. Closed in the default model.
- ATP [cytosol] + H2O [cytosol] + dehydro-gliclazide [cytosol] → ADP [cytosol] + H+ [cytosol] + Pi [cytosol] + dehydro-gliclazide [extracellular]. excretion of dehydro-gliclazide into bile, no gene assigned. PMID 1794262. Closed in the default model.
- NADP+ + Gliclazide → H+ + NADPH + dehydro-gliclazide in the cytosol. dehydrogenation of gliclazide to dehydro-gliclazide in hepatocytes, no gene assigned. PMID 8825191. Closed in the default model.
- dehydro-gliclazide [cytosol] → dehydro-gliclazide [extracellular]. excretion of dehydro-gliclazide into hepatic vein, no gene assigned. PMID 8825191. Closed in the default model.
- 6 H+ + NADPH + 5 SAH + pravastatin → 2 H2O + NADP+ + 5 SAM + desacyl dehydro-pravastatin in the endoplasmic reticulum. oxidation of pravastatin to desacyl pravastatin in hepatocytes (EC 1.14.13.-), encoded by CYP3A4. PMID 9929499, 1680649, 9804052, 11192474.
- desacyl dehydro-pravastatin [endoplasmic reticulum] ⇌ desacyl dehydro-pravastatin [cytosol]. DSPVSitr, no gene assigned.
- ATP [cytosol] + H2O [cytosol] + desacyl dehydro-pravastatin [cytosol] → ADP [cytosol] + H+ [cytosol] + Pi [cytosol] + desacyl dehydro-pravastatin [extracellular]. efflux of desacyl dehydro-pravastatin into bile, encoded by ABCC2 or ABCB11 or ABCG2. PMID 16714062, 17177112. Closed in the default model.
- desacyl dehydro-pravastatin [cytosol] ⇌ desacyl dehydro-pravastatin [extracellular]. exit of desacyl dehydro-pravastatin into hepatic vein, no gene assigned. PMID 1680649, 11192473, 9804052, 16714062, 18563955.
- 3 H+ + O2 + 3 SAH + Tacrolimus → 3 SAM + 31-O-Desmethyl,19-Hydroxy,37, 39-Epoxy-tacrolimus in the endoplasmic reticulum. formation of epoxy derivative of tacrolimus in hepatocytes, no gene assigned. PMID 12190331, 7536652, 17965516, 16501005. Closed in the default model.
- UDP-glucuronate + fluvastatin → H+ + UDP + fluvstatin-glucuronide in the endoplasmic reticulum. glucuronidation of fluvastatin, no gene assigned. PMID 15801541, 11950779, 8104114. Closed in the default model.
- fluvstatin-glucuronide → glucuronate + trans-lactone-fluvastatin in the endoplasmic reticulum. spontaneous conversion of glucuronide to trans-lactone-fluvastatin in hepatocytes, no gene assigned. PMID 15801541, 11950779, 8104114. Closed in the default model.
- H2O + trans-lactone-fluvastatin → fluvastatin in the endoplasmic reticulum. hydrolysis of lactone to fluvastatin in hepatocytes, no gene assigned. PMID 15801541, 11950779, 8104114. Closed in the default model.
- fluvastatin [cytosol] ⇌ fluvastatin [endoplasmic reticulum]. FVSitr, no gene assigned.
- trans-lactone-fluvastatin [endoplasmic reticulum] → trans-lactone-fluvastatin [cytosol]. TLACFVSitr, no gene assigned. Closed in the default model.
- trans-lactone-fluvastatin [cytosol] → trans-lactone-fluvastatin [extracellular]. exit of trans-lactone-fluvastatin into hepatic vein for excretion in urine, no gene assigned. PMID 8104114, 11368292. Closed in the default model.
- ATP [cytosol] + H2O [cytosol] + fluvastatin [cytosol] → ADP [cytosol] + H+ [cytosol] + Pi [cytosol] + fluvastatin [extracellular]. efflux of fluvastatin into bile for excretion into faeces, no gene assigned. Closed in the default model.
- fluvastatin [cytosol] ⇌ fluvastatin [extracellular]. efflux of fluvastatin from enterocytes into portal blood, no gene assigned. PMID 11368292.
- HCO3- [cytosol] + fluvastatin [extracellular] → HCO3- [extracellular] + fluvastatin [cytosol]. uptake of fluvastatin by enterocytes, encoded by SLCO2B1. Closed in the default model.
- fluvastatin → threo-isomer of fluvastain in the cytosol. threo isomer formation of fluvastatin, no gene assigned. PMID 8104114. Closed in the default model.
- threo-isomer of fluvastain [cytosol] → threo-isomer of fluvastain [extracellular]. exit of threo-isomer of fluvastain into hepatic vein for excretion in urine, no gene assigned. PMID 8104114, 11368292. Closed in the default model.
- fluvastatin [cytosol] → fluvastatin [peroxisome]. FVSitx, no gene assigned. Closed in the default model.
- ATP + CoA + fluvastatin → AMP + PPi + fluvastatin-CoA form in the cytosol. FVSCOAhc, no gene assigned. Closed in the default model.
- fluvastatin-CoA form [cytosol] → fluvastatin-CoA form [peroxisome]. FVSCOAitx, no gene assigned. Closed in the default model.
- 4 CoA + 2 H2O + 4 NAD+ + NADPH + 2 O2 + fluvastatin-CoA form → 4 acetyl-CoA + 3 H+ + 2 H2O2 + 4 NADH + NADP+ + des-isoproylpropionic-acid-fluvastatin-CoA in the peroxisome. beta oxidation (4 cycles) & CYP oxidation of fluvastatin-CoA to des-isoproylpropionic-acid-fluvastatin-CoA in hepatocytes (EC 1.3.3.6, 4.2.1.17, 1.1.1.35, 2.3.1.16, 1.14.13.-), encoded by ACAA1 or EHHADH or HSD17B4 or CYP2C9 or ACOX1. PMID 9804052, 8104114. Closed in the default model.
- des-isoproylpropionic-acid-fluvastatin-CoA [peroxisome] → des-isoproylpropionic-acid-fluvastatin-CoA [cytosol]. PROFVSCOAitx, no gene assigned. Closed in the default model.
- H2O + 2 SAM + des-isoproylpropionic-acid-fluvastatin-CoA → CoA + 2 H+ + 2 SAH + des-isoproylpropionic-acid-fluvastatin in the cytosol. thioesterase/ hydrolase for release of des-isoproylpropionic-acid-fluvastatin in hepatocytes, no gene assigned. PMID 9804052, 8104114. Closed in the default model.
- des-isoproylpropionic-acid-fluvastatin [cytosol] → des-isoproylpropionic-acid-fluvastatin [extracellular]. exit of des-isoproylpropionic-acid-fluvastatin into hepatic vein, no gene assigned. PMID 8104114, 11368292. Closed in the default model.
- ATP [cytosol] + H2O [cytosol] + Gliclazide [cytosol] → ADP [cytosol] + H+ [cytosol] + Pi [cytosol] + Gliclazide [extracellular]. excretion of gliclazide into bile, no gene assigned. PMID 1794262. Closed in the default model.
- Gliclazide [extracellular] ⇌ Gliclazide [cytosol]. uptake of gliclazide into enterocytes, no gene assigned. PMID 18844675, 1794262.
- Gliclazide [cytosol] ⇌ Gliclazide [endoplasmic reticulum]. GLZitr, no gene assigned.
- H+ + NADPH + O2 + Gliclazide → H2O + NADP+ + Methyl-hydroxy-gliclazide in the endoplasmic reticulum. oxidation of gliclazide to methyl-hydroxy-gliclazide in hepatocytes (EC 1.14.13.-, 1.14.14.1), encoded by CYP2C18 or CYP2C9 or CYP2C19. PMID 18204476, 1794262, 17517049, 8825191, 3984386. Closed in the default model.
- Methyl-hydroxy-gliclazide [endoplasmic reticulum] → Methyl-hydroxy-gliclazide [cytosol]. MHGLZitr, no gene assigned. Closed in the default model.
- ATP [cytosol] + H2O [cytosol] + Methyl-hydroxy-gliclazide [cytosol] → ADP [cytosol] + H+ [cytosol] + Pi [cytosol] + Methyl-hydroxy-gliclazide [extracellular]. excretion of Methyl-hydroxy-gliclazide into bile, no gene assigned. PMID 1794262. Closed in the default model.
- Methyl-hydroxy-gliclazide [cytosol] → Methyl-hydroxy-gliclazide [extracellular]. excretion of Methyl-hydroxy-gliclazide into hepatic vein, no gene assigned. PMID 8825191. Closed in the default model.
- O2 + Losartan → H+ + H2O + Losartan-E3174/ losartan-M6 in the endoplasmic reticulum. oxidation of losartan to active metabolite EXP3174 (M6) in hepatocytes (EC 1.14.13.-), encoded by CYP2C9 or CYP3A4. PMID 16029066, 7736913, 1352222, 8529329, 7736926, 11408373. Closed in the default model.
- UDP-glucuronate + Losartan-E3174/ losartan-M6 → UDP + Losartan-M4 (glucuronide derivative) in the endoplasmic reticulum. glucuronidation of losartan-M6 to losartan-M4 in hepatocytes, no gene assigned. PMID 16029066, 1352222, 18378273. Closed in the default model.
- Losartan-E3174/ losartan-M6 [endoplasmic reticulum] → Losartan-E3174/ losartan-M6 [cytosol]. LST4EXPitr, no gene assigned. Closed in the default model.
- chloride [cytosol] + Losartan-E3174/ losartan-M6 [extracellular] → chloride [extracellular] + Losartan-E3174/ losartan-M6 [cytosol]. uptake of Losartan-E3174 into hepatocytes, no gene assigned. PMID 12024214. Closed in the default model.
- chloride [extracellular] + Torasemide-M1 [cytosol] → chloride [cytosol] + Torasemide-M1 [extracellular]. efflux of Torasemide-M1 into hepatic vein, no gene assigned. PMID 9474471. Closed in the default model.
- chloride [cytosol] + Losartan-N2-glucuronide / Losartan-M7 [extracellular] → chloride [extracellular] + Losartan-N2-glucuronide / Losartan-M7 [cytosol]. uptake of Losartan-N2-glucuronide / Losartan-M7 into hepatocytes, no gene assigned. PMID 12024214. Closed in the default model.
- chloride [extracellular] + Torasemide-M3 [cytosol] → chloride [cytosol] + Torasemide-M3 [extracellular]. efflux of Torasemide-M3 into hepatic vein, no gene assigned. PMID 9474471. Closed in the default model.
- chloride [cytosol] + Losartan [extracellular] → chloride [extracellular] + Losartan [cytosol]. uptake of losartan via antiport into enterocytes, no gene assigned. PMID 12024214. Closed in the default model.
- chloride [extracellular] + Torasemide-M5 [cytosol] → chloride [cytosol] + Torasemide-M5 [extracellular]. efflux of Torasemide-M5 into hepatic vein, no gene assigned. PMID 9474471. Closed in the default model.
- chloride [extracellular] + Torasemide [cytosol] → chloride [cytosol] + Torasemide [extracellular]. efflux of Torasemide into hepatic vein, no gene assigned. PMID 9474471. Closed in the default model.
- HCO3- [cytosol] + Torasemide [extracellular] → HCO3- [extracellular] + Torasemide [cytosol]. uptake of torasemide into enterocytes via antiport, no gene assigned. Closed in the default model.
- Torasemide [cytosol] → Torasemide [endoplasmic reticulum]. TMDitr, no gene assigned. Closed in the default model.
- H+ + NADPH + O2 + Torasemide → H2O + NADP+ + Torasemide-M1 in the endoplasmic reticulum. tolyl methylhydroxylation of torasemide in hepatocytes (EC 1.14.13.-), encoded by CYP2C9. PMID 7891318, 9474471, 15592327, 16969365, 19442083. Closed in the default model.
- O2 + Torasemide-M1 → H+ + H2O + Torasemide-M5 in the endoplasmic reticulum. oxidation of torasemide-M1 to M5 in hepatocytes (EC 1.14.13.-), encoded by CYP2C9. PMID 7891318, 9474471, 15592327, 16969365, 19442083. Closed in the default model.
- Torasemide-M1 [endoplasmic reticulum] → Torasemide-M1 [cytosol]. TMDM1itr, no gene assigned. Closed in the default model.
- H+ + NADPH + O2 + Torasemide → H2O + NADP+ + Torasemide-M3 in the endoplasmic reticulum. hydroxylation of torasemide to torasemide-M3 in hepatocytes, no gene assigned. PMID 7891318, 9474471, 15592327, 16969365, 19442083. Closed in the default model.
- AKG [cytosol] + Na+ [extracellular] + Torasemide [extracellular] → AKG [extracellular] + Na+ [cytosol] + Torasemide [cytosol]. uptake of torasemide into hepatocytes via OAT1, encoded by SLC22A6. PMID 15039295, 16934049, 15592327, 10919840. Closed in the default model.
- Torasemide [extracellular] → Torasemide [cytosol]. uptake of torasemide into enterocytes via diffusion, no gene assigned. Closed in the default model.
- ATP [cytosol] + H2O [cytosol] + Losartan [cytosol] → ADP [cytosol] + H+ [cytosol] + Pi [cytosol] + Losartan [extracellular]. efflux of losartan by P-gp from the enterocytes into lumen (EC 3.6.3.44), encoded by ABCB1. PMID 20103563. Closed in the default model.
- Losartan [extracellular] → Losartan [cytosol]. uptake of losartan via diffusion into enterocytes, no gene assigned. PMID 10725273, 18824524. Closed in the default model.
- Losartan [cytosol] → Losartan [endoplasmic reticulum]. LSTNitr, no gene assigned. Closed in the default model.
- UDP-glucuronate + Losartan → UDP + Losartan-N1-glucuronide in the endoplasmic reticulum. formation of losartan-N1-glucuronide in hepatocytes (EC 2.4.1.17), encoded by UGT1A10. PMID 18378273. Closed in the default model.
- H+ + NADPH + O2 + Losartan → H2O + NADP+ + Losartan-M1 in the endoplasmic reticulum. oxidation of losartan to Losartan-M1 in hepatocytes (EC 1.14.13.-), encoded by CYP2C9 or CYP3A4. PMID 16029066, 1352222, 18378273. Closed in the default model.
- H+ + NADPH + O2 + Losartan → H2O + NADP+ + Losartan-M2 in the endoplasmic reticulum. oxidation of losartan to Losartan-M2 in hepatocytes (EC 1.14.13.-), encoded by CYP2C9 or CYP3A4. PMID 16029066, 1352222, 18378273. Closed in the default model.
- H+ + NADPH + O2 + Losartan → H2O + NADP+ + Losartan-M5 in the endoplasmic reticulum. oxidation of losartan to Losartan-M5 in hepatocytes (EC 1.14.13.-), encoded by CYP2C9 or CYP3A4. PMID 16029066, 1352222, 18378273. Closed in the default model.
- UDP-glucuronate + Losartan → UDP + Losartan-N2-glucuronide / Losartan-M7 in the endoplasmic reticulum. glucuronidation of losartan to losartan-M7/Losartan-N2-glucuronide in hepatocytes (EC 2.4.1.17), encoded by UGT2B7 or UGT2B17 or UGT1A9 or UGT1A1 or UGT1A8 or UGT1A10 or UGT1A3 or UGT1A7 or UGT1A4. PMID 16029066, 1352222, 18378273. Closed in the default model.
- Losartan-N2-glucuronide / Losartan-M7 [endoplasmic reticulum] → Losartan-N2-glucuronide / Losartan-M7 [cytosol]. LSTNM7itr, no gene assigned. Closed in the default model.
- ATP + lovastatin-hydroxyacid form → AMP + PPi + lovastatin lactone form in the cytosol. reconversion of open acid form to lactone form of lovastatin, no gene assigned. PMID 11560866, 7905377, 11950779. Closed in the default model.
- H2O + lovastatin lactone form → H+ + lovastatin-hydroxyacid form in the cytosol. conversion of pro-durg lovastatin to active hydroxyacid form in hepatocytes (EC 3.1.1.2), encoded by PON3. PMID 9929499, 15772423, 1929403. Closed in the default model.
- ATP [cytosol] + H2O [cytosol] + lovastatin-hydroxyacid form [cytosol] → ADP [cytosol] + H+ [cytosol] + Pi [cytosol] + lovastatin-hydroxyacid form [extracellular]. efflux of lovastatin acid by P-gp from the enterocytes into lumen (EC 3.6.3.44), encoded by ABCB1. PMID 20103563. Closed in the default model.
- lovastatin-hydroxyacid form [cytosol] → lovastatin-hydroxyacid form [endoplasmic reticulum]. LVSTACIDitr, no gene assigned. Closed in the default model.
- H+ + NADPH + O2 + lovastatin-hydroxyacid form → H2O + NADP+ + 6'-beta-hydroxy-lovastatin-acid form in the endoplasmic reticulum. hydroxylation of lovastatin-hydroxyacid form to 6-beta-hydroxy-lovastatin-acid form (EC 1.14.13.-, 1.14.14.1), encoded by CYP3A5 or CYP2C8 or CYP3A4. PMID 15998357. Closed in the default model.
- 6'-beta-hydroxy-lovastatin-acid form [endoplasmic reticulum] → 6'-beta-hydroxy-lovastatin-acid form [cytosol]. 6HLVSTACIDitr, no gene assigned. Closed in the default model.
- H+ + NADPH + O2 + lovastatin-hydroxyacid form → 2 H2O + NADP+ + 6'-exomethylene-lovastatin-acid form in the endoplasmic reticulum. hydroxylation of lovastatin-hydroxyacid form to 6-beta-hydroxy-lovastatin-acid form (EC 1.14.13.-, 1.14.14.1), encoded by CYP3A5 or CYP2C8 or CYP3A4. PMID 15998357. Closed in the default model.
- 6'-exomethylene-lovastatin-acid form [endoplasmic reticulum] → 6'-exomethylene-lovastatin-acid form [cytosol]. 6MELVACIDitr, no gene assigned. Closed in the default model.
- ATP [cytosol] + H2O [cytosol] + lovastatin lactone form [cytosol] → ADP [cytosol] + H+ [cytosol] + Pi [cytosol] + lovastatin lactone form [extracellular]. efflux of lovastatin lactone by P-gp from the enterocytes into lumen (EC 3.6.3.44), encoded by ABCB1. PMID 20103563. Closed in the default model.
- lovastatin lactone form [extracellular] → lovastatin lactone form [cytosol]. uptake of lovastatin by enterocytes, no gene assigned. PMID 16714062. Closed in the default model.
- lovastatin lactone form [cytosol] → lovastatin lactone form [endoplasmic reticulum]. LVSTitr, no gene assigned. Closed in the default model.
- H+ + NADPH + O2 + lovastatin lactone form → H2O + NADP+ + 3''-hydroxy-lovastatin lactone form in the endoplasmic reticulum. oxidation of lovastatin to 3-hydroxy-lovastatin in hepatocytes (EC 1.14.13.-, 1.14.14.1), encoded by CYP3A5 or CYP2C8 or CYP3A4. PMID 1929403, 15998357, 11029845. Closed in the default model.
- 3''-hydroxy-lovastatin lactone form [endoplasmic reticulum] → 3''-hydroxy-lovastatin lactone form [cytosol]. 3HLVSTitr, no gene assigned. Closed in the default model.
- H+ + NADPH + O2 + lovastatin lactone form → H2O + NADP+ + 6'-beta-hydroxy-lovastatin lactone form in the endoplasmic reticulum. oxidation of lovastatin to 6-beta-hydroxy-lovastatin in hepatocytes (EC 1.14.13.-, 1.14.14.1), encoded by CYP3A5 or CYP2C8 or CYP3A4. PMID 1929403, 15998357, 11029845. Closed in the default model.
- 6'-beta-hydroxy-lovastatin lactone form [endoplasmic reticulum] → 6'-beta-hydroxy-lovastatin lactone form [cytosol]. 6HLVSTitr, no gene assigned. Closed in the default model.
- H+ + NADPH + O2 + lovastatin lactone form → 2 H2O + NADP+ + 6'-exomethylene-lovastatin lactone form in the endoplasmic reticulum. oxidation of lovastatin to 6-exomethylene-lovastatin in hepatocytes (EC 1.14.13.-, 1.14.14.1), encoded by CYP3A5 or CYP2C8 or CYP3A4. PMID 1929403, 15998357, 11029845. Closed in the default model.
- 6'-exomethylene-lovastatin lactone form [endoplasmic reticulum] → 6'-exomethylene-lovastatin lactone form [cytosol]. 6MELVSTitr, no gene assigned. Closed in the default model.
- Midazolam-glucuronide [cytosol] → Midazolam-glucuronide [extracellular]. efflux of midazolam-glucuronide into hepatic vein, no gene assigned. PMID 18256203, 7199324. Closed in the default model.
- Midazolam [extracellular] → Midazolam [cytosol]. uptake of midazolam by enterocytes, no gene assigned. PMID 17498391. Closed in the default model.
- ATP [cytosol] + H2O [cytosol] + Midazolam [cytosol] → ADP [cytosol] + H+ [cytosol] + Pi [cytosol] + Midazolam [extracellular]. efflux of midazolam by P-gp from the enterocytes into lumen (EC 3.6.3.44), encoded by ABCB1. PMID 12751631. Closed in the default model.
- Midazolam [cytosol] → Midazolam [endoplasmic reticulum]. MDZitr, no gene assigned. Closed in the default model.
- UDP-glucuronate + Midazolam → UDP + Midazolam-glucuronide in the endoplasmic reticulum. MDZGLChr, no gene assigned. Closed in the default model.
- Midazolam-glucuronide [endoplasmic reticulum] → Midazolam-glucuronide [cytosol]. MDZGLCitr, no gene assigned. Closed in the default model.
- ATP [cytosol] + H2O [cytosol] + pitavastatin [cytosol] → ADP [cytosol] + H+ [cytosol] + Pi [cytosol] + pitavastatin [extracellular]. efflux of pitavastatin by BCRP from the enterocytes into lumen, encoded by ABCG2. Closed in the default model.
- HCO3- [cytosol] + pitavastatin [extracellular] → HCO3- [extracellular] + pitavastatin [cytosol]. uptake of pitavastatin by enterocytes, encoded by SLCO1A2 or SLCO2B1. Closed in the default model.
- pitavastatin [cytosol] → pitavastatin [extracellular]. efflux of pitavastatin from enterocytes into portal blood, no gene assigned. PMID 17721009, 17657716, 17086094. Closed in the default model.
- pitavastatin [cytosol] → pitavastatin [endoplasmic reticulum]. PTVSTitr, no gene assigned. Closed in the default model.
- 2 UDP-glucuronate + pitavastatin → 2 UDP + pitavastatin-glucuronide in the endoplasmic reticulum. glucuronidation of pitavastatin in hepatocytes (EC 2.4.1.17), encoded by UGT1A6 or UGT2B7 or UGT1A1 or UGT1A3 or UGT1A4. PMID 12519692, 15801541, 11950779. Closed in the default model.
- pitavastatin-glucuronide → 2 glucuronate + pitavastatin-lactone in the endoplasmic reticulum. spontaneous conversion of glucuronide to lactone form of pitavastatin in hepatocytes, no gene assigned. PMID 12519692, 15801541, 11950779. Closed in the default model.
- 2 H2O + pitavastatin-lactone → 2 H+ + pitavastatin in the endoplasmic reticulum. hydrolysis of latone to free acid form of pitavastatin in hepatocytes (EC 3.1.1.2), encoded by PON3. PMID 12519692, 15801541, 11950779. Closed in the default model.
- H+ + NADPH + 2 O2 + pitavastatin → H2O2 + NADP+ + pitavastatin-M13 in the endoplasmic reticulum. oxidation of pitavastatin to pitavastatin-M13 in hepatocytes (EC 1.14.13.-, 1.14.14.1), encoded by CYP2C9 or CYP2C8. PMID 12519692, 10077432. Closed in the default model.
- pitavastatin-M13 [endoplasmic reticulum] → pitavastatin-M13 [cytosol]. PTVSTM13itr, no gene assigned. Closed in the default model.
- pitavastatin-M13 [cytosol] → pitavastatin-M13 [extracellular]. PTVSTM13te, no gene assigned. Closed in the default model.
- O2 + pitavastatin → 2 H2O + pitavastatin-M3 in the endoplasmic reticulum. oxidation of pitavastatin to pitavastatin-M3 in hepatocytes (EC 1.14.13.-), encoded by CYP3A4. PMID 12519692, 10077432. Closed in the default model.
- pitavastatin-lactone [endoplasmic reticulum] → pitavastatin-lactone [cytosol]. PTVSTLACitr, no gene assigned. Closed in the default model.
- pitavastatin-lactone [cytosol] → pitavastatin-lactone [extracellular]. exit of pravastatin-lactone into hepatic vein, no gene assigned. PMID 12519692, 22356292. Closed in the default model.
- ATP [cytosol] + H2O [cytosol] + pravastatin [cytosol] → ADP [cytosol] + H+ [cytosol] + Pi [cytosol] + pravastatin [extracellular]. pravastatin efflux into lumen for excretion into feces, encoded by ABCC2 or ABCG2. PMID 17177112. Closed in the default model.
- H+ [extracellular] + pravastatin [extracellular] → H+ [cytosol] + pravastatin [cytosol]. uptake of pravastatin by enterocytes via proton coupled mechanism, no gene assigned. PMID 11192473, 1680649, 11192473. Closed in the default model.
- pravastatin [cytosol] ⇌ pravastatin [extracellular]. pravastatin exit into portal blood, no gene assigned. PMID 11192473.
- HCO3- [cytosol] + pravastatin [extracellular] → HCO3- [extracellular] + pravastatin [cytosol]. uptake of pravastatin by enterocytes, encoded by SLCO2B1. PMID 12724351. Closed in the default model.
- pravastatin [cytosol] ⇌ pravastatin [endoplasmic reticulum]. PVSitr, no gene assigned.
- UDP-glucuronate + pravastatin → H+ + UDP + pravastatin glucuronide in the endoplasmic reticulum. glucuronidation of pravastatin in hepatocytes, no gene assigned. PMID 1680649, 11950779. Closed in the default model.
- pravastatin glucuronide [endoplasmic reticulum] → pravastatin glucuronide [cytosol]. PVSGLUCitr, no gene assigned. Closed in the default model.
- ATP [cytosol] + H2O [cytosol] + pravastatin glucuronide [cytosol] → ADP [cytosol] + H+ [cytosol] + Pi [cytosol] + pravastatin glucuronide [extracellular]. efflux of pravastatin glucuronide into bile, encoded by ABCC2 or ABCB11 or ABCG2. PMID 16714062, 17177112. Closed in the default model.
- pravastatin glucuronide [cytosol] → pravastatin glucuronide [extracellular]. exit of pravastatin glucuronide into hepatic vein, no gene assigned. PMID 1680649, 11192473, 9804052, 16714062, 18563955. Closed in the default model.
- 2 H+ + 2 NADPH + 2 O2 + pravastatin → H2O2 + 2 NADP+ + triol metabolite of pravastatin in the endoplasmic reticulum. formation of triol metabolite of pravastatin in hepatocytes (EC 1.14.13.-), encoded by CYP3A4. PMID 9929499, 1680649, 9804052, 11192474. Closed in the default model.
- triol metabolite of pravastatin [endoplasmic reticulum] → triol metabolite of pravastatin [cytosol]. TRIPVSitr, no gene assigned. Closed in the default model.
- ATP [cytosol] + H2O [cytosol] + triol metabolite of pravastatin [cytosol] → ADP [cytosol] + H+ [cytosol] + Pi [cytosol] + triol metabolite of pravastatin [extracellular]. efflux of triol metabolite of pravastatin into bile, encoded by ABCC2 or ABCB11 or ABCG2. PMID 16714062, 17177112. Closed in the default model.
- triol metabolite of pravastatin [cytosol] → triol metabolite of pravastatin [extracellular]. exit of triol metabolite of pravastatin into hepatic vein, no gene assigned. PMID 1680649, 11192473, 9804052, 16714062, 18563955. Closed in the default model.
- ATP [cytosol] + H2O [cytosol] + simvastatin dihydroxy acid form [cytosol] → ADP [cytosol] + H+ [cytosol] + Pi [cytosol] + simvastatin dihydroxy acid form [extracellular]. efflux of simvastatin dihydroxy acid form into bile, encoded by ABCB1. Closed in the default model.
- H2O + simvastatin-acyl-glucuronide → glucuronate + H+ + simvastatin dihydroxy acid form in the endoplasmic reticulum. beta-glucuronidation of simvastatin-acyl-glucuronide to simvastatin dihydroxy acid form (EC 3.2.1.31), encoded by GUSB. PMID 11950779.
- UDP-glucuronate + simvastatin dihydroxy acid form → UDP + simvastatin-acyl-glucuronide in the endoplasmic reticulum. glucuronidation of the open acid form of simvastatin (EC 2.4.1.17), encoded by UGT1A1 or UGT1A3. PMID 11950779.
- simvastatin-acyl-glucuronide → glucuronate + simvastatin lactone form in the endoplasmic reticulum. spontaneous conversion of glucuronide to lactone form of simvastatin, no gene assigned. PMID 11950779. Closed in the default model.
- simvastatin dihydroxy acid form [cytosol] → simvastatin dihydroxy acid form [extracellular]. efflux of simvastatin dihydroxy acid form into hepatic vein, no gene assigned. PMID 1971563. Closed in the default model.
- ATP [cytosol] + H2O [cytosol] + simvastatin lactone form [cytosol] → ADP [cytosol] + H+ [cytosol] + Pi [cytosol] + simvastatin lactone form [extracellular]. efflux of simvastatin by P-gp from the enterocytes into lumen (EC 3.6.3.44), encoded by ABCB1. PMID 15616150. Closed in the default model.
- simvastatin lactone form [extracellular] → simvastatin lactone form [cytosol]. uptake of simvastatin by enterocytes, no gene assigned. PMID 16714062. Closed in the default model.
- H2O + simvastatin lactone form → H+ + simvastatin dihydroxy acid form in the cytosol. conversion of simvastatin pro-drug to active form (EC 3.1.1.2), encoded by PON3. PMID 1976071, 9321523, 1971563, 11950779. Closed in the default model.
- ATP + simvastatin dihydroxy acid form → AMP + PPi + simvastatin lactone form in the cytosol. conversion of open acid form to lactone form of simvastatin, no gene assigned. PMID 11950779. Closed in the default model.
- simvastatin lactone form [cytosol] → simvastatin lactone form [endoplasmic reticulum]. SMVitr, no gene assigned. Closed in the default model.
- simvastatin dihydroxy acid form [cytosol] → simvastatin dihydroxy acid form [endoplasmic reticulum]. SMVACIDitr, no gene assigned. Closed in the default model.
- HCO3- [cytosol] + simvastatin lactone form [extracellular] → HCO3- [extracellular] + simvastatin lactone form [cytosol]. uptake of simvastatin by hepatocytes, encoded by SLCO1B1. PMID 21245207, 19785645, 21942630. Closed in the default model.
- Tacrolimus [extracellular] → Tacrolimus [cytosol]. uptake of tacrolimus by enterocytes, no gene assigned. PMID 12676880. Closed in the default model.
- ATP [cytosol] + H2O [cytosol] + Tacrolimus [cytosol] → ADP [cytosol] + H+ [cytosol] + Pi [cytosol] + Tacrolimus [extracellular]. efflux of tacrolimus into intestinal lumen by P-gp, encoded by ABCB1. Closed in the default model.
- Tacrolimus [cytosol] → Tacrolimus [endoplasmic reticulum]. TACRitr, no gene assigned. Closed in the default model.

Subsystem: Drug metabolism